Glycerophospholipid metabolism in Collinsella aerofaciens ATCC 25986
Subsystem of EMBL GEMs Collinsella aerofaciens ATCC 25986, a genome-scale metabolic model of Collinsella aerofaciens ATCC 25986. It holds 113 reactions and 10 genes.
The model file names no subsystems; reactions are grouped by the subsystem or pathway that their identifiers have in BiGG, VMH, KEGG or MetaCyc, so a group may be only a fragment of its pathway.

1. 2-acyl-glycerophospho-ethanolamine acyltransferase (n-C16:0) (2AGPEAT160), EC 2.3.1.40
   2-Acyl-sn-glycero-3-phosphoethanolamine (n-C16:0) + ATP + Hexadecanoate (n-C16:0) => AMP + Phosphatidylethanolamine (dihexadecanoyl, n-C16:0) + Diphosphate  (cytosol)

2. Acyl-(acyl carrier protein):phosphate acyltransferase (C12:0) (ACPPAT120)
   Dodecanoyl-ACP (n-C12:0ACP) + H+ + Phosphate => Acyl carrier protein + Dodecanoly-phosphate (n-C12:0)  (cytosol)
   Genes: plsX

3. Acyl-phosphate:glycerol-3-phosphate acyltransferase (C12:0) (APG3PAT120)
   Dodecanoly-phosphate (n-C12:0) + Glycerol 3-phosphate => 1-dodecanoyl-sn-glycerol 3-phosphate + H+ + Phosphate  (cytosol)
   Genes: plsY

4. 1-tetradecanoyl-sn-glycerol 3-phosphate O-acyltransferase (n-C12:0) (AGPAT120), EC 2.3.1.51
   1-dodecanoyl-sn-glycerol 3-phosphate + Dodecanoyl-ACP (n-C12:0ACP) => Acyl carrier protein + 1,2-didodecanoyl-sn-glycerol 3-phosphate  (cytosol)
   Genes: GXM19_RS02760

5. CDP-diacylglycerol synthetase (n-C12:0) (DASYN120), EC 2.7.7.41
   CTP + H+ + 1,2-didodecanoyl-sn-glycerol 3-phosphate => CDP-1,2-didodecanoylglycerol + Diphosphate  (cytosol)
   Genes: WP_082222958.1

6. Phosphatidylglycerol synthase (n-C12:0) (PGSA120), EC 2.7.8.5
   CDP-1,2-didodecanoylglycerol + Glycerol 3-phosphate => CMP + H+ + Phosphatidylglycerophosphate (didodecanoyl, n-C12:0)  (cytosol)
   Genes: pgsA or GXM19_RS02860

7. Phosphatidylglycerol phosphate phosphatase (n-C14:0) (PGPP120), EC 3.1.3.27
   H2O + Phosphatidylglycerophosphate (didodecanoyl, n-C12:0) => Phosphatidylglycerol (didodecanoyl, n-C12:0) + Phosphate  (cytosol)

8. Acyl-(acyl carrier protein):phosphate acyltransferase (C14:0) (ACPPAT140)
   H+ + Myristoyl-ACP (n-C14:0ACP) + Phosphate => Acyl carrier protein + Tetradecanoyl-phosphate (n-C14:0)  (cytosol)
   Genes: plsX

9. Acyl-phosphate:glycerol-3-phosphate acyltransferase (C14:0) (APG3PAT140)
   Glycerol 3-phosphate + Tetradecanoyl-phosphate (n-C14:0) => 1-tetradecanoyl-sn-glycerol 3-phosphate + H+ + Phosphate  (cytosol)
   Genes: plsY

10. 1-tetradecanoyl-sn-glycerol 3-phosphate O-acyltransferase (n-C14:0) (AGPAT140), EC 2.3.1.51
   1-tetradecanoyl-sn-glycerol 3-phosphate + Myristoyl-ACP (n-C14:0ACP) => Acyl carrier protein + 1,2-ditetradecanoyl-sn-glycerol 3-phosphate  (cytosol)
   Genes: GXM19_RS02760

11. CDP-diacylglycerol synthetase (n-C14:0) (DASYN140), EC 2.7.7.41
   CTP + H+ + 1,2-ditetradecanoyl-sn-glycerol 3-phosphate => CDP-1,2-ditetradecanoylglycerol + Diphosphate  (cytosol)
   Genes: WP_082222958.1

12. Phosphatidylglycerol synthase (n-C14:0) (PGSA140)
   CDP-1,2-ditetradecanoylglycerol + Glycerol 3-phosphate => CMP + H+ + Phosphatidylglycerophosphate (ditetradecanoyl, n-C14:0)  (cytosol)
   Genes: pgsA or GXM19_RS02860

13. Phosphatidylglycerol phosphate phosphatase (n-C14:0) (PGPP140)
   H2O + Phosphatidylglycerophosphate (ditetradecanoyl, n-C14:0) => Phosphatidylglycerol (ditetradecanoyl, n-C14:0) + Phosphate  (cytosol)

14. Acyl-(acyl carrier protein):phosphate acyltransferase (C14:1) (ACPPAT141)
   H+ + Phosphate + Cis-tetradec-7-enoyl-[acyl-carrier protein] (n-C14:1) => Acyl carrier protein + Tetradecanoyl-phosphate (n-C14:1)  (cytosol)
   Genes: plsX

15. Acyl-phosphate:glycerol-3-phosphate acyltransferase (C14:1) (APG3PAT141)
   Glycerol 3-phosphate + Tetradecanoyl-phosphate (n-C14:1) => 1-tetradec-7-enoyl-sn-glycerol 3-phosphate + H+ + Phosphate  (cytosol)
   Genes: plsY

16. 1-tetradec-7-enoyl-sn-glycerol 3-phosphate O-acyltransferase (n-C14:1) (AGPAT141), EC 2.3.1.51
   1-tetradec-7-enoyl-sn-glycerol 3-phosphate + Cis-tetradec-7-enoyl-[acyl-carrier protein] (n-C14:1) => Acyl carrier protein + 1,2-ditetradec-7-enoyl-sn-glycerol 3-phosphate  (cytosol)
   Genes: GXM19_RS02760

17. CDP-diacylglycerol synthetase (n-C14:1) (DASYN141), EC 2.7.7.41
   CTP + H+ + 1,2-ditetradec-7-enoyl-sn-glycerol 3-phosphate => CDP-1,2-ditetradec-7-enoylglycerol + Diphosphate  (cytosol)
   Genes: WP_082222958.1

18. Phosphatidylglycerol synthase (n-C14:1) (PGSA141)
   CDP-1,2-ditetradec-7-enoylglycerol + Glycerol 3-phosphate => CMP + H+ + Phosphatidylglycerophosphate (ditetradec-7-enoyl, n-C14:1)  (cytosol)
   Genes: pgsA or GXM19_RS02860

19. Acyl-(acyl carrier protein):phosphate acyltransferase (C16:0) (ACPPAT160)
   H+ + Palmitoyl-ACP (n-C16:0ACP) + Phosphate => Acyl carrier protein + Hexadecanoyl-phosphate (n-C16:0)  (cytosol)
   Genes: plsX

20. Acyl-phosphate:glycerol-3-phosphate acyltransferase (C16:0) (APG3PAT160)
   Glycerol 3-phosphate + Hexadecanoyl-phosphate (n-C16:0) => 1-hexadecanoyl-sn-glycerol 3-phosphate + H+ + Phosphate  (cytosol)
   Genes: plsY

21. 1-hexadecanoyl-sn-glycerol 3-phosphate O-acyltransferase (n-C16:0) (AGPAT160), EC 2.3.1.51
   1-hexadecanoyl-sn-glycerol 3-phosphate + Palmitoyl-ACP (n-C16:0ACP) => Acyl carrier protein + 1,2-dihexadecanoyl-sn-glycerol 3-phosphate  (cytosol)
   Genes: GXM19_RS02760

22. CDP-diacylglycerol synthetase (n-C16:0) (DASYN160), EC 2.7.7.41
   CTP + H+ + 1,2-dihexadecanoyl-sn-glycerol 3-phosphate => CDP-1,2-dihexadecanoylglycerol + Diphosphate  (cytosol)
   Genes: WP_082222958.1

23. Phosphatidylglycerol synthase (n-C16:0) (PGSA160), EC 2.7.8.5
   CDP-1,2-dihexadecanoylglycerol + Glycerol 3-phosphate => CMP + H+ + Phosphatidylglycerophosphate (dihexadecanoyl, n-C16:0)  (cytosol)
   Genes: pgsA or GXM19_RS02860

24. Phosphatidylglycerol phosphate phosphatase (n-C16:0) (PGPP160), EC 3.1.3.27
   H2O + Phosphatidylglycerophosphate (dihexadecanoyl, n-C16:0) => Phosphatidylglycerol (dihexadecanoyl, n-C16:0) + Phosphate  (cytosol)

25. Acyl-(acyl carrier protein):phosphate acyltransferase (C16:1) (ACPPAT161)
   H+ + Cis-hexadec-9-enoyl-[acyl-carrier protein] (n-C16:1) + Phosphate => Acyl carrier protein + Hexadecanoyl-phosphate (n-C16:1)  (cytosol)
   Genes: plsX

26. Acyl-phosphate:glycerol-3-phosphate acyltransferase (C16:1) (APG3PAT161)
   Glycerol 3-phosphate + Hexadecanoyl-phosphate (n-C16:1) => 1-hexadec-9-enoyl-sn-glycerol 3-phosphate + H+ + Phosphate  (cytosol)
   Genes: plsY

27. 1-hexadec-7-enoyl-sn-glycerol 3-phosphate O-acyltransferase (n-C16:1) (AGPAT161), EC 2.3.1.51
   1-hexadec-9-enoyl-sn-glycerol 3-phosphate + Cis-hexadec-9-enoyl-[acyl-carrier protein] (n-C16:1) => Acyl carrier protein + 1,2-dihexadec-9-enoyl-sn-glycerol 3-phosphate  (cytosol)
   Genes: GXM19_RS02760

28. CDP-diacylglycerol synthetase (n-C16:1) (DASYN161), EC 2.7.7.41
   CTP + H+ + 1,2-dihexadec-9-enoyl-sn-glycerol 3-phosphate => CDP-1,2-dihexadec-9-enoylglycerol + Diphosphate  (cytosol)
   Genes: WP_082222958.1

29. Phosphatidylglycerol synthase (n-C16:1) (PGSA161), EC 2.7.8.5
   CDP-1,2-dihexadec-9-enoylglycerol + Glycerol 3-phosphate => CMP + H+ + Phosphatidylglycerophosphate (dihexadec-9-enoyl, n-C16:1)  (cytosol)
   Genes: pgsA or GXM19_RS02860

30. Phosphatidylglycerol phosphate phosphatase (n-C16:1) (PGPP161), EC 3.1.3.27
   H2O + Phosphatidylglycerophosphate (dihexadec-9-enoyl, n-C16:1) => Phosphatidylglycerol (dihexadec-9-enoyl, n-C16:1) + Phosphate  (cytosol)

31. Acyl-(acyl carrier protein):phosphate acyltransferase (C18:0) (ACPPAT180)
   H+ + Octadecanoyl-ACP (n-C18:0ACP) + Phosphate => Acyl carrier protein + Octadecanoyl-phosphate (n-C18:0)  (cytosol)
   Genes: plsX

32. Acyl-phosphate:glycerol-3-phosphate acyltransferase (C18:0) (APG3PAT180)
   Glycerol 3-phosphate + Octadecanoyl-phosphate (n-C18:0) => 1-octadecanoyl-sn-glycerol 3-phosphate + H+ + Phosphate  (cytosol)
   Genes: plsY

33. 1-octadecanoyl-sn-glycerol 3-phosphate O-acyltransferase (n-C18:0) (AGPAT180), EC 2.3.1.51
   1-octadecanoyl-sn-glycerol 3-phosphate + Octadecanoyl-ACP (n-C18:0ACP) => Acyl carrier protein + 1,2-dioctadecanoyl-sn-glycerol 3-phosphate  (cytosol)
   Genes: GXM19_RS02760

34. CDP-diacylglycerol synthetase (n-C18:0) (DASYN180), EC 2.7.7.41
   CTP + H+ + 1,2-dioctadecanoyl-sn-glycerol 3-phosphate => CDP-1,2-dioctadecanoylglycerol + Diphosphate  (cytosol)
   Genes: WP_082222958.1

35. Phosphatidylglycerol synthase (n-C18:0) (PGSA180), EC 2.7.8.5
   CDP-1,2-dioctadecanoylglycerol + Glycerol 3-phosphate => CMP + H+ + Phosphatidylglycerophosphate (dioctadecanoyl, n-C18:0)  (cytosol)
   Genes: pgsA or GXM19_RS02860

36. Phosphatidylglycerol phosphate phosphatase (n-C18:0) (PGPP180), EC 3.1.3.27
   H2O + Phosphatidylglycerophosphate (dioctadecanoyl, n-C18:0) => Phosphatidylglycerol (dioctadecanoyl, n-C18:0) + Phosphate  (cytosol)

37. Acyl-(acyl carrier protein):phosphate acyltransferase (C18:1) (ACPPAT181)
   H+ + Cis-octadec-11-enoyl-[acyl-carrier protein] (n-C18:1) + Phosphate => Acyl carrier protein + Octadecanoyl-phosphate (n-C18:1)  (cytosol)
   Genes: plsX

38. Acyl-phosphate:glycerol-3-phosphate acyltransferase (C18:1) (APG3PAT181)
   Glycerol 3-phosphate + Octadecanoyl-phosphate (n-C18:1) => 1-octadec-11-enoyl-sn-glycerol 3-phosphate + H+ + Phosphate  (cytosol)
   Genes: plsY

39. 1-octadec-7-enoyl-sn-glycerol 3-phosphate O-acyltransferase (n-C18:1) (AGPAT181), EC 2.3.1.51
   1-octadec-11-enoyl-sn-glycerol 3-phosphate + Cis-octadec-11-enoyl-[acyl-carrier protein] (n-C18:1) => Acyl carrier protein + 1,2-dioctadec-11-enoyl-sn-glycerol 3-phosphate  (cytosol)
   Genes: GXM19_RS02760

40. CDP-diacylglycerol synthetase (n-C18:1) (DASYN181), EC 2.7.7.41
   CTP + H+ + 1,2-dioctadec-11-enoyl-sn-glycerol 3-phosphate => CDP-1,2-dioctadec-11-enoylglycerol + Diphosphate  (cytosol)
   Genes: WP_082222958.1

41. Phosphatidylglycerol synthase (n-C18:1) (PGSA181), EC 2.7.8.5
   CDP-1,2-dioctadec-11-enoylglycerol + Glycerol 3-phosphate => CMP + H+ + Phosphatidylglycerophosphate (dioctadec-11-enoyl, n-C18:1)  (cytosol)
   Genes: pgsA or GXM19_RS02860

42. Phosphatidylglycerol phosphate phosphatase (n-C18:1) (PGPP181), EC 3.1.3.27
   H2O + Phosphatidylglycerophosphate (dioctadec-11-enoyl, n-C18:1) => Phosphatidylglycerol (dioctadec-11-enoyl, n-C18:1) + Phosphate  (cytosol)

43. Aldose reductase (acetol) (ALR4x)
   Acetol + H+ + NADH => (R)-Propane-1,2-diol + NAD+  (cytosol)
   Genes: GXM19_RS09915

44. Diacylglycerol kinase (n-C12:0) (DAGK120)
   1,2-Diacyl-sn-glycerol (didodecanoyl, n-C12:0) + ATP => ADP + H+ + 1,2-didodecanoyl-sn-glycerol 3-phosphate  (cytosol)
   Genes: GXM19_RS03025

45. Diacylglycerol kinase (n-C14:0) (DAGK140)
   1,2-Diacyl-sn-glycerol (ditetradecanoyl, n-C14:0) + ATP => ADP + H+ + 1,2-ditetradecanoyl-sn-glycerol 3-phosphate  (cytosol)
   Genes: GXM19_RS03025

46. Diacylglycerol kinase (n-C16:0) (DAGK160), EC 2.7.1.107
   1,2-Diacyl-sn-glycerol (dihexadecanoyl, n-C16:0) + ATP => ADP + H+ + 1,2-dihexadecanoyl-sn-glycerol 3-phosphate  (cytosol)
   Genes: GXM19_RS03025

47. Diacylglycerol kinase (n-C16:1) (DAGK161)
   1,2-Diacyl-sn-glycerol (dihexadec-9-enoyl, n-C16:1) + ATP => ADP + H+ + 1,2-dihexadec-9-enoyl-sn-glycerol 3-phosphate  (cytosol)
   Genes: GXM19_RS03025

48. Diacylglycerol kinase (n-C18:0) (DAGK180)
   1,2-Diacyl-sn-glycerol (dioctadecanoyl, n-C18:0) + ATP => ADP + H+ + 1,2-dioctadecanoyl-sn-glycerol 3-phosphate  (cytosol)
   Genes: GXM19_RS03025

49. Diacylglycerol kinase (n-C18:1) (DAGK181)
   1,2-Diacyl-sn-glycerol (dioctadec-11-enoyl, n-C18:1) + ATP => ADP + H+ + 1,2-dioctadec-11-enoyl-sn-glycerol 3-phosphate  (cytosol)
   Genes: GXM19_RS03025

50. Lysophospholipase L2 (2-acylglycerophosphotidate, n-C12:0) (LPLIPAL2A120), EC 3.1.1.5
   2-dodecanoyl-sn-glycerol 3-phosphate + H2O => Dodecanoate (n-C12:0) + Glycerol 3-phosphate + 2 H+  (cytosol)

51. 2-acyl-glycerophospho-ethanolamine acyltransferase (n-C12:0) (2AGPEAT120)
   2-Acyl-sn-glycero-3-phosphoethanolamine (n-C12:0) + ATP + Dodecanoate (n-C12:0) => AMP + Phosphatidylethanolamine (didodecanoyl, n-C12:0) + Diphosphate  (cytosol)

52. Glycerol-3-phosphate acyltransferase (C12:0) (G3PAT120), EC 2.3.1.15
   Dodecanoyl-ACP (n-C12:0ACP) + Glycerol 3-phosphate => 1-dodecanoyl-sn-glycerol 3-phosphate + Acyl carrier protein  (cytosol)
   Genes: plsX

53. Glycerol-3-phosphate acyltransferase (C14:0) (G3PAT140), EC 2.3.1.15
   Glycerol 3-phosphate + Myristoyl-ACP (n-C14:0ACP) => 1-tetradecanoyl-sn-glycerol 3-phosphate + Acyl carrier protein  (cytosol)
   Genes: plsX

54. Glycerol-3-phosphate acyltransferase (C16:0) (G3PAT160), EC 2.3.1.15
   Glycerol 3-phosphate + Palmitoyl-ACP (n-C16:0ACP) => 1-hexadecanoyl-sn-glycerol 3-phosphate + Acyl carrier protein  (cytosol)
   Genes: plsX

55. Glycerol-3-phosphate acyltransferase (C16:1) (G3PAT161), EC 2.3.1.15
   Glycerol 3-phosphate + Cis-hexadec-9-enoyl-[acyl-carrier protein] (n-C16:1) => 1-hexadec-9-enoyl-sn-glycerol 3-phosphate + Acyl carrier protein  (cytosol)
   Genes: plsX

56. Glycerol-3-phosphate acyltransferase (C18:0) (G3PAT180), EC 2.3.1.15
   Glycerol 3-phosphate + Octadecanoyl-ACP (n-C18:0ACP) => 1-octadecanoyl-sn-glycerol 3-phosphate + Acyl carrier protein  (cytosol)
   Genes: plsX

57. Glycerol-3-phosphate acyltransferase (C18:1) (G3PAT181), EC 2.3.1.15
   Glycerol 3-phosphate + Cis-octadec-11-enoyl-[acyl-carrier protein] (n-C18:1) => 1-octadec-11-enoyl-sn-glycerol 3-phosphate + Acyl carrier protein  (cytosol)
   Genes: plsX

58. Glycerol-3-phosphate dehydrogenase (NAD) (G3PD1), EC 1.1.1.94
   Glycerol 3-phosphate + NAD+ <=> Dihydroxyacetone phosphate + H+ + NADH  (cytosol)
   Genes: GXM19_RS02785 or GXM19_RS01860

59. Lysophospholipase L2 (2-acylglycerophosphotidate, n-C14:0) (LPLIPAL2A140), EC 3.1.1.5
   2-tetradecanoyl-sn-glycerol 3-phosphate + H2O => Glycerol 3-phosphate + 2 H+ + Tetradecanoate (n-C14:0)  (cytosol)

60. 2-acyl-glycerophospho-ethanolamine acyltransferase (n-C14:0) (2AGPEAT140)
   2-Acyl-sn-glycero-3-phosphoethanolamine (n-C14:0) + ATP + Tetradecanoate (n-C14:0) => AMP + Phosphatidylethanolamine (ditetradecanoyl, n-C14:0) + Diphosphate  (cytosol)

61. Lysophospholipase L2 (2-acylglycerophosphotidate, n-C14:1) (LPLIPAL2A141), EC 3.1.1.5
   2-tetradec-7-enoyl-sn-glycerol 3-phosphate + H2O => Glycerol 3-phosphate + 2 H+ + Tetradecenoate (n-C14:1)  (cytosol)

62. 2-acyl-glycerophospho-ethanolamine acyltransferase (n-C14:1) (2AGPEAT141)
   2-Acyl-sn-glycero-3-phosphoethanolamine (n-C14:1) + ATP + Tetradecenoate (n-C14:1) => AMP + Phosphatidylethanolamine (ditetradec-7-enoyl, n-C14:1) + Diphosphate  (cytosol)

63. 2-acyl-glycerophospho-glycerol acyltransferase (n-C14:1) (2AGPGAT141)
   2-Acyl-sn-glycero-3-phosphoglycerol (n-C14:1) + ATP + Tetradecenoate (n-C14:1) => AMP + Phosphatidylglycerol (ditetradec-7-enoyl, n-C14:1) + Diphosphate  (cytosol)

64. Lysophospholipase L2 (2-acylglycerophosphotidate, n-C16:1) (LPLIPAL2A161)
   2-hexadec-9-enoyl-sn-glycerol 3-phosphate + H2O => Glycerol 3-phosphate + 2 H+ + Hexadecenoate (n-C16:1)  (cytosol)

65. Lysophospholipase L2 (2-acylglycerophosphotidate, n-C18:0) (LPLIPAL2A180), EC 3.1.1.5
   2-octadecanoyl-sn-glycerol 3-phosphate + H2O => Glycerol 3-phosphate + 2 H+ + Octadecanoate (n-C18:0)  (cytosol)

66. 2-acyl-glycerophospho-ethanolamine acyltransferase (n-C18:0) (2AGPEAT180), EC 2.3.1.40
   2-Acyl-sn-glycero-3-phosphoethanolamine (n-C18:0) + ATP + Octadecanoate (n-C18:0) => AMP + Phosphatidylethanolamine (dioctadecanoyl, n-C18:0) + Diphosphate  (cytosol)

67. Lysophospholipase L2 (2-acylglycerophosphotidate, n-C18:1) (LPLIPAL2A181)
   2-octadec-11-enoyl-sn-glycerol 3-phosphate + H2O => Glycerol 3-phosphate + 2 H+ + Octadecenoate (n-C18:1)  (cytosol)

68. 2-acyl-glycerophospho-ethanolamine acyltransferase (n-C18:1) (2AGPEAT181)
   2-Acyl-sn-glycero-3-phosphoethanolamine (n-C18:1) + ATP + Octadecenoate (n-C18:1) => AMP + Phosphatidylethanolamine (dioctadec-11-enoyl, n-C18:1) + Diphosphate  (cytosol)

69. Phosphatidylglycerol phosphate phosphatase (periplasm, n-C14:0) (PGPP120pp), EC 3.1.3.27
   H2O + Phosphatidylglycerophosphate (didodecanoyl, n-C12:0) => Phosphatidylglycerol (didodecanoyl, n-C12:0) + Phosphate  (periplasm)

70. Cardiolipin synthase (periplasmic, n-C12:0) (CLPNS120pp)
   2 Phosphatidylglycerol (didodecanoyl, n-C12:0) <=> Cardiolipin (tetradodecanoyl, n-C12:0) + Glycerol  (periplasm)

71. Cardiolipin hydrolase (periplasm, n-C12:0) (CLPNH120pp)
   Cardiolipin (tetradodecanoyl, n-C12:0) + H2O => H+ + 1,2-didodecanoyl-sn-glycerol 3-phosphate + Phosphatidylglycerol (didodecanoyl, n-C12:0)  (periplasm)

72. Phosphatidate phosphatase (periplasmic, n-C12:0) (PAPA120pp)
   H2O + 1,2-didodecanoyl-sn-glycerol 3-phosphate => 1,2-Diacyl-sn-glycerol (didodecanoyl, n-C12:0) + Phosphate  (periplasm)

73. Phospholipase A1 (phosphatidate, n-C12:0) (periplasm) (PLIPA1A120pp), EC 3.1.1.32
   H2O + 1,2-didodecanoyl-sn-glycerol 3-phosphate => 2-dodecanoyl-sn-glycerol 3-phosphate + Dodecanoate (n-C12:0)  (periplasm)

74. Cardiolipin synthase (periplasmic, n-C14:0) (CLPNS140pp)
   2 Phosphatidylglycerol (ditetradecanoyl, n-C14:0) <=> Cardiolipin (tetratetradecanoyl, n-C14:0) + Glycerol  (periplasm)

75. Cardiolipin hydrolase (periplasm, n-C14:0) (CLPNH140pp)
   Cardiolipin (tetratetradecanoyl, n-C14:0) + H2O => H+ + 1,2-ditetradecanoyl-sn-glycerol 3-phosphate + Phosphatidylglycerol (ditetradecanoyl, n-C14:0)  (periplasm)

76. Phosphatidate phosphatase (periplasmic, n-C14:0) (PAPA140pp)
   H2O + 1,2-ditetradecanoyl-sn-glycerol 3-phosphate => 1,2-Diacyl-sn-glycerol (ditetradecanoyl, n-C14:0) + Phosphate  (periplasm)

77. Phospholipase A1 (phosphatidate, n-C14:0) (periplasm) (PLIPA1A140pp), EC 3.1.1.32
   H2O + 1,2-ditetradecanoyl-sn-glycerol 3-phosphate => 2-tetradecanoyl-sn-glycerol 3-phosphate + Tetradecanoate (n-C14:0)  (periplasm)

78. Cardiolipin synthase (periplasmic, n-C14:1) (CLPNS141pp)
   2 Phosphatidylglycerol (ditetradec-7-enoyl, n-C14:1) <=> Cardiolipin (tetratetradec-7-enoyl, n-C14:1) + Glycerol  (periplasm)

79. Cardiolipin hydrolase (periplasm, n-C14:1) (CLPNH141pp)
   Cardiolipin (tetratetradec-7-enoyl, n-C14:1) + H2O => H+ + 1,2-ditetradec-7-enoyl-sn-glycerol 3-phosphate + Phosphatidylglycerol (ditetradec-7-enoyl, n-C14:1)  (periplasm)

80. Phospholipase A1 (phosphatidate, n-C14:1) (periplasm) (PLIPA1A141pp), EC 3.1.1.32
   H2O + 1,2-ditetradec-7-enoyl-sn-glycerol 3-phosphate => 2-tetradec-7-enoyl-sn-glycerol 3-phosphate + Tetradecenoate (n-C14:1)  (periplasm)

81. Phospholipase A1 (phosphatidylglycerol, n-C14:1) (periplasm) (PLIPA1G141pp)
   H2O + Phosphatidylglycerol (ditetradec-7-enoyl, n-C14:1) => 2-Acyl-sn-glycero-3-phosphoglycerol (n-C14:1) + H+ + Tetradecenoate (n-C14:1)  (periplasm)

82. Cardiolipin synthase (periplasmic, n-C16:0) (CLPNS160pp)
   2 Phosphatidylglycerol (dihexadecanoyl, n-C16:0) <=> Cardiolipin (tetrahexadecanoyl, n-C16:0) + Glycerol  (periplasm)

83. Cardiolipin hydrolase (periplasm, n-C16:0) (CLPNH160pp)
   Cardiolipin (tetrahexadecanoyl, n-C16:0) + H2O => H+ + 1,2-dihexadecanoyl-sn-glycerol 3-phosphate + Phosphatidylglycerol (dihexadecanoyl, n-C16:0)  (periplasm)

84. Phosphatidate phosphatase (periplasmic, n-C16:0) (PAPA160pp), EC 3.1.3.4
   H2O + 1,2-dihexadecanoyl-sn-glycerol 3-phosphate => 1,2-Diacyl-sn-glycerol (dihexadecanoyl, n-C16:0) + Phosphate  (periplasm)

85. Phospholipase A2 (phosphatidylglycerol, n-C16:0) (periplasm) (PLIPA2G160pp)
   H2O + Phosphatidylglycerol (dihexadecanoyl, n-C16:0) => 1-Acyl-sn-glycero-3-phosphoglycerol (n-C16:0) + H+ + Hexadecanoate (n-C16:0)  (periplasm)

86. Lysophospholipase L1 (2-acylglycerophosphoglycerol, n-C16:0) (periplasm) (LPLIPAL1G160pp)
   1-Acyl-sn-glycero-3-phosphoglycerol (n-C16:0) + H2O => Glycerophosphoglycerol + H+ + Hexadecanoate (n-C16:0)  (periplasm)

87. Cardiolipin synthase (periplasmic, n-C16:1) (CLPNS161pp)
   2 Phosphatidylglycerol (dihexadec-9-enoyl, n-C16:1) <=> Cardiolipin (tetrahexadec-9-enoyl, n-C16:1) + Glycerol  (periplasm)

88. Cardiolipin hydrolase (periplasm, n-C16:1) (CLPNH161pp)
   Cardiolipin (tetrahexadec-9-enoyl, n-C16:1) + H2O => H+ + 1,2-dihexadec-9-enoyl-sn-glycerol 3-phosphate + Phosphatidylglycerol (dihexadec-9-enoyl, n-C16:1)  (periplasm)

89. Phosphatidate phosphatase (periplasmic, n-C16:1) (PAPA161pp)
   H2O + 1,2-dihexadec-9-enoyl-sn-glycerol 3-phosphate => 1,2-Diacyl-sn-glycerol (dihexadec-9-enoyl, n-C16:1) + Phosphate  (periplasm)

90. Phospholipase A1 (phosphatidate, n-C16:1) (periplasm) (PLIPA1A161pp)
   H2O + 1,2-dihexadec-9-enoyl-sn-glycerol 3-phosphate => 2-hexadec-9-enoyl-sn-glycerol 3-phosphate + Hexadecenoate (n-C16:1)  (periplasm)

91. Cardiolipin synthase (periplasmic, n-C18:0) (CLPNS180pp)
   2 Phosphatidylglycerol (dioctadecanoyl, n-C18:0) <=> Cardiolipin (tetraoctadecanoyl, n-C18:0) + Glycerol  (periplasm)

92. Cardiolipin hydrolase (periplasm, n-C18:0) (CLPNH180pp)
   Cardiolipin (tetraoctadecanoyl, n-C18:0) + H2O => H+ + 1,2-dioctadecanoyl-sn-glycerol 3-phosphate + Phosphatidylglycerol (dioctadecanoyl, n-C18:0)  (periplasm)

93. Phosphatidate phosphatase (periplasmic, n-C18:0) (PAPA180pp)
   H2O + 1,2-dioctadecanoyl-sn-glycerol 3-phosphate => 1,2-Diacyl-sn-glycerol (dioctadecanoyl, n-C18:0) + Phosphate  (periplasm)

94. Phospholipase A1 (phosphatidate, n-C18:0) (periplasm) (PLIPA1A180pp), EC 3.1.1.32
   H2O + 1,2-dioctadecanoyl-sn-glycerol 3-phosphate => 2-octadecanoyl-sn-glycerol 3-phosphate + Octadecanoate (n-C18:0)  (periplasm)

95. Phospholipase A2 (phosphatidylglycerol, n-C18:0) (periplasm) (PLIPA2G180pp)
   H2O + Phosphatidylglycerol (dioctadecanoyl, n-C18:0) => 1-Acyl-sn-glycero-3-phosphoglycerol (n-C18:0) + H+ + Octadecanoate (n-C18:0)  (periplasm)

96. Lysophospholipase L1 (2-acylglycerophosphoglycerol, n-C18:0) (periplasm) (LPLIPAL1G180pp)
   1-Acyl-sn-glycero-3-phosphoglycerol (n-C18:0) + H2O => Glycerophosphoglycerol + H+ + Octadecanoate (n-C18:0)  (periplasm)

97. Cardiolipin synthase (periplasmic, n-C18:1) (CLPNS181pp)
   2 Phosphatidylglycerol (dioctadec-11-enoyl, n-C18:1) <=> Cardiolipin (tetraoctadec-11-enoyl, n-C18:1) + Glycerol  (periplasm)

98. Cardiolipin hydrolase (periplasm, n-C18:1) (CLPNH181pp)
   Cardiolipin (tetraoctadec-11-enoyl, n-C18:1) + H2O => H+ + 1,2-dioctadec-11-enoyl-sn-glycerol 3-phosphate + Phosphatidylglycerol (dioctadec-11-enoyl, n-C18:1)  (periplasm)

99. Phosphatidate phosphatase (periplasmic, n-C18:1) (PAPA181pp)
   H2O + 1,2-dioctadec-11-enoyl-sn-glycerol 3-phosphate => 1,2-Diacyl-sn-glycerol (dioctadec-11-enoyl, n-C18:1) + Phosphate  (periplasm)

100. Phospholipase A1 (phosphatidate, n-C18:1) (periplasm) (PLIPA1A181pp)
   H2O + 1,2-dioctadec-11-enoyl-sn-glycerol 3-phosphate => 2-octadec-11-enoyl-sn-glycerol 3-phosphate + Octadecenoate (n-C18:1)  (periplasm)

101. Phosphatidylglycerol phosphate phosphatase (periplasm, n-C14:0) (PGPP140pp)
   H2O + Phosphatidylglycerophosphate (ditetradecanoyl, n-C14:0) => Phosphatidylglycerol (ditetradecanoyl, n-C14:0) + Phosphate  (periplasm)

102. Phosphatidylglycerol phosphate phosphatase (periplasm, n-C14:1) (PGPP141pp)
   H2O + Phosphatidylglycerophosphate (ditetradec-7-enoyl, n-C14:1) => Phosphatidylglycerol (ditetradec-7-enoyl, n-C14:1) + Phosphate  (periplasm)

103. Phosphatidylglycerol phosphate phosphatase (periplasm, n-C16:0) (PGPP160pp), EC 3.1.3.27
   H2O + Phosphatidylglycerophosphate (dihexadecanoyl, n-C16:0) => Phosphatidylglycerol (dihexadecanoyl, n-C16:0) + Phosphate  (periplasm)

104. Phosphatidylglycerol phosphate phosphatase (periplasm, n-C16:1) (PGPP161pp), EC 3.1.3.27
   H2O + Phosphatidylglycerophosphate (dihexadec-9-enoyl, n-C16:1) => Phosphatidylglycerol (dihexadec-9-enoyl, n-C16:1) + Phosphate  (periplasm)

105. Phosphatidylglycerol phosphate phosphatase (periplasm, n-C18:0) (PGPP180pp), EC 3.1.3.27
   H2O + Phosphatidylglycerophosphate (dioctadecanoyl, n-C18:0) => Phosphatidylglycerol (dioctadecanoyl, n-C18:0) + Phosphate  (periplasm)

106. Phosphatidylglycerol phosphate phosphatase (periplasm, n-C18:1) (PGPP181pp), EC 3.1.3.27
   H2O + Phosphatidylglycerophosphate (dioctadec-11-enoyl, n-C18:1) => Phosphatidylglycerol (dioctadec-11-enoyl, n-C18:1) + Phosphate  (periplasm)

107. Phospholipase A1 (phosphatidylethanolamine, n-C12:0) (periplasm) (PLIPA1E120pp)
   H2O + Phosphatidylethanolamine (didodecanoyl, n-C12:0) => 2-Acyl-sn-glycero-3-phosphoethanolamine (n-C12:0) + Dodecanoate (n-C12:0) + H+  (periplasm)

108. Phospholipase A1 (phosphatidylethanolamine, n-C14:0) (periplasm) (PLIPA1E140pp)
   H2O + Phosphatidylethanolamine (ditetradecanoyl, n-C14:0) => 2-Acyl-sn-glycero-3-phosphoethanolamine (n-C14:0) + H+ + Tetradecanoate (n-C14:0)  (periplasm)

109. Phospholipase A1 (phosphatidylethanolamine, n-C14:1) (periplasm) (PLIPA1E141pp)
   H2O + Phosphatidylethanolamine (ditetradec-7-enoyl, n-C14:1) => 2-Acyl-sn-glycero-3-phosphoethanolamine (n-C14:1) + H+ + Tetradecenoate (n-C14:1)  (periplasm)

110. Phospholipase A1 (phosphatidylethanolamine, n-C16:0) (periplasm) (PLIPA1E160pp), EC 3.1.1.32
   H2O + Phosphatidylethanolamine (dihexadecanoyl, n-C16:0) => 2-Acyl-sn-glycero-3-phosphoethanolamine (n-C16:0) + H+ + Hexadecanoate (n-C16:0)  (periplasm)

111. Phospholipase A1 (phosphatidylethanolamine, n-C18:0) (periplasm) (PLIPA1E180pp), EC 3.1.1.32
   H2O + Phosphatidylethanolamine (dioctadecanoyl, n-C18:0) => 2-Acyl-sn-glycero-3-phosphoethanolamine (n-C18:0) + H+ + Octadecanoate (n-C18:0)  (periplasm)

112. Phospholipase A1 (phosphatidylethanolamine, n-C18:1) (periplasm) (PLIPA1E181pp)
   H2O + Phosphatidylethanolamine (dioctadec-11-enoyl, n-C18:1) => 2-Acyl-sn-glycero-3-phosphoethanolamine (n-C18:1) + H+ + Octadecenoate (n-C18:1)  (periplasm)

113. Sulfite reductase (SO3R)
   5 H+ + 3 NADH + Sulfite => 3 H2O + Hydrogen sulfide + 3 NAD+  (cytosol)